One subsystem of Nostoc-punctiforme (paromita98/RECONSTRUCTION-OF-GENOME-SCALE-METABOLIC-MODEL), a genome-scale metabolic model of Nostoc punctiforme: 3 reactions and 1 gene.

- S-Adenosyl-L-methionine + Quercetin ⇌ S-Adenosyl-homocysteine + 3-O-Methylquercetin in the cytosol. S-Adenosyl-L-methionine:3,5,7,3',4'-pentahydroxyfavone 3-O-methyltransferase (EC 2.1.1.76), encoded by NC_010628_1_7828483_7829481. KEGG R02157; MetaNetX MNXR107335.
- S-Adenosyl-L-methionine + Luteolin ⇌ H+ + S-Adenosyl-homocysteine + Chrysoeriol in the cytosol. S-Adenosyl-L-methionine:5,7,3',4'-tetrahydroxyflavone 3'-O-methyltransferase (EC 2.1.1.42), no gene assigned. KEGG R03587; MetaNetX MNXR108274.
- S-Adenosyl-L-methionine + Luteolin ⇌ H+ + S-Adenosyl-homocysteine + 3-Methoxyapigenin in the cytosol. S-Adenosyl-L-methionine:kaempferol 3-O-methyltransferase (EC 2.1.1.76), encoded by NC_010628_1_7828483_7829481.

Subsystem: polymethylated quercetin biosynthesis